One subsystem of Gut microbiome atlas model msp_0308, a genome-scale metabolic model of [Clostridium] saccharolyticum 2 (metagenomic species pangenome msp_0308): 3 reactions.
The model file names no subsystems; reactions are grouped by the subsystem or pathway that their identifiers have in BiGG, VMH, KEGG or MetaCyc, so a group may be only a fragment of its pathway.

reaction | equation | compartment | EC | gene rule | PMID
beta-Aminopropion aldehyde:NAD+ oxidoreductase | H2O + NAD + 3-Aminopropanal → NADH + 2 H+ + beta-Alanine | cytosol | 1.2.1.3 | - | -
3-Aminopropanoate:2-oxoglutarate aminotransferase | 2-Oxoglutarate + beta-Alanine ⇌ L-Glutamate + 3-Oxopropanoate | cytosol | 2.6.1.19, 2.6.1.55 | - | -
Propanoyl-CoA:(acceptor) 2,3-oxidoreductase | Acrylyl-CoA + FADH2 → FAD + Propionyl-CoA | cytosol | 1.3.99.3 | - | -

Subsystem: beta-Alanine metabolism